A KEGG organism pathway
Organism: Sphingobium yanoikuyae (Prokaryotes > Bacteria > Alphaproteobacteria > Sphingobium) (part 1 of 2)
Genes are placed on KEGG's reference pathway by orthology. The organism may not use every step.

Reaction sequence 1
1) Uroporphyrinogen III => Precorrin 2. 2 S-Adenosyl-L-methionine + Uroporphyrinogen III <=> 2 S-Adenosyl-L-homocysteine + Precorrin 2 (R03194, EC 2.1.1.107). Catalysed by uroporphyrin-III C-methyltransferase / precorrin-2 dehydrogenase / sirohydrochlorin ferrochelatase: A6768_15740; uroporphyrin-III C-methyltransferase: cobA (A6768_05520), cobA (A6768_06590).
2) Precorrin 2 => Precorrin 3A. S-Adenosyl-L-methionine + Precorrin 2 <=> S-Adenosyl-L-homocysteine + Precorrin 3A + H+ (R03948, EC 2.1.1.130). Catalysed by precorrin-2/cobalt-factor-2 C20-methyltransferase: cobI (A6768_25050).
3) Precorrin 3A => Precorrin 3B. Precorrin 3A + Oxygen + NADH + H+ <=> Precorrin 3B + NAD+ + H2O (R05217, EC 1.14.13.83). Catalysed by precorrin-3B synthase: A6768_25040.
4) Precorrin 3B => Precorrin 4. S-Adenosyl-L-methionine + Precorrin 3B <=> S-Adenosyl-L-homocysteine + Precorrin 4 (R05180, EC 2.1.1.131). Catalysed by precorrin-3B C17-methyltransferase / cobalt-factor III methyltransferase: cobJ (A6768_25055).
5) Precorrin 4 => Precorrin 5. S-Adenosyl-L-methionine + Precorrin 4 <=> S-Adenosyl-L-homocysteine + Precorrin 5 (R05181, EC 2.1.1.133). Catalysed by precorrin-4/cobalt-precorrin-4 C11-methyltransferase: cobM (A6768_25075).
6) Precorrin 5 => Precorrin 6X. Precorrin 6X + Acetate + S-Adenosyl-L-homocysteine <=> Precorrin 5 + S-Adenosyl-L-methionine + H2O (R05219, EC 2.1.1.152). Catalysed by precorrin-6A synthase: A6768_25085.
7) Precorrin 6X => Precorrin 6Y. Precorrin 6Y + NADP+ <=> Precorrin 6X + NADPH + H+ (R05150, EC 1.3.1.54). Catalysed by precorrin-6A/cobalt-precorrin-6A reductase: A6768_25060.
8) Precorrin 6Y => Precorrin 8X. 2 S-Adenosyl-L-methionine + Precorrin 6Y <=> 2 S-Adenosyl-L-homocysteine + Precorrin 8X + CO2 (R05149, EC 2.1.1.132). Catalysed by precorrin-6B C5,15-methyltransferase / cobalt-precorrin-6B C5,C15-methyltransferase: A6768_25065.
9) Precorrin 8X <=> Hydrogenobyrinate (R05177, EC 5.4.99.61). Catalysed by precorrin-8X/cobalt-precorrin-8 methylmutase: A6768_25045.
10) Hydrogenobyrinate => Hydrogenobyrinate a,c diamide. Hydrogenobyrinate + 2 L-Glutamine + 2 ATP + 2 H2O <=> Hydrogenobyrinate a,c diamide + 2 Orthophosphate + 2 L-Glutamate + 2 ADP (R05224, EC 6.3.5.9). Catalysed by cobyrinic acid a,c-diamide synthase: A6768_25080.
11) Hydrogenobyrinate a,c diamide => Cob(II)yrinate a,c diamide. Hydrogenobyrinate a,c diamide + Cobalt ion + ATP + H2O <=> Cob(II)yrinate a,c diamide + Orthophosphate + ADP + H+ (R05227, EC 6.6.1.2). Catalysed by cobaltochelatase CobN: A6768_22435; cobaltochelatase CobS: cobS (A6768_20005); cobaltochelatase CobT: cobT (A6768_20015).

Reaction sequence 2
1) Cob(II)yrinate a,c diamide => Adenosyl cobyrinate a,c diamide. 2 ATP + 2 Cob(II)yrinate a,c diamide + [Reduced NADPH---hemoprotein reductase] <=> 2 Triphosphate + 2 Adenosyl cobyrinate a,c diamide + [Oxidized NADPH---hemoprotein reductase] (R12184, EC 2.5.1.17). Catalysed by cob(I)alamin adenosyltransferase: A6768_25190; cob(I)alamin adenosyltransferase: cobO (A6768_22440).
2) Adenosyl cobyrinate a,c diamide => Adenosyl cobyrinate hexaamide. Adenosyl cobyrinate a,c diamide + 4 L-Glutamine + 4 ATP + 4 H2O <=> Adenosyl cobyrinate hexaamide + 4 L-Glutamate + 4 Orthophosphate + 4 ADP (R05225, EC 6.3.5.10). Catalysed by adenosylcobyric acid synthase: A6768_09255.
3) Adenosyl cobyrinate hexaamide => Adenosyl cobinamide. ATP + Adenosyl cobyrinate hexaamide + (R)-1-Aminopropan-2-ol <=> ADP + Orthophosphate + Adenosyl cobinamide (R07302, EC 6.3.1.10). Catalysed by cobalamin biosynthesis protein CobC: A6768_23495; adenosylcobinamide-phosphate synthase: cobD (A6768_23500).
4) Adenosyl cobinamide => Adenosyl cobinamide phosphate. Adenosyl cobinamide + ATP <=> Adenosyl cobinamide phosphate + ADP (R05221, EC 2.7.1.156). Catalysed by adenosylcobinamide kinase / adenosylcobinamide-phosphate guanylyltransferase: A6768_23505. Alternatively: Adenosyl cobinamide + GTP <=> Adenosyl cobinamide phosphate + GDP (R06558, EC 2.7.1.156). Catalysed by adenosylcobinamide kinase / adenosylcobinamide-phosphate guanylyltransferase: A6768_23505.
Alternative to steps 3-4: Adenosyl cobyrinate hexaamide => Adenosyl cobinamide phosphate. Adenosyl cobyrinate hexaamide + D-1-Aminopropan-2-ol O-phosphate + ATP <=> Adenosyl cobinamide phosphate + ADP + Orthophosphate (R06529, EC 6.3.1.10). Catalysed by cobalamin biosynthesis protein CobC: A6768_23495; adenosylcobinamide-phosphate synthase: cobD.
5) Adenosyl cobinamide phosphate => Adenosine-GDP-cobinamide. Adenosyl cobinamide phosphate + GTP <=> Adenosine-GDP-cobinamide + Diphosphate (R05222, EC 2.7.7.62). Catalysed by adenosylcobinamide kinase / adenosylcobinamide-phosphate guanylyltransferase: A6768_23505.
6) New starting compound: Dimethylbenzimidazole => N1-(5-Phospho-alpha-D-ribosyl)-5,6-dimethylbenzimidazole. Nicotinate D-ribonucleotide + Dimethylbenzimidazole <=> Nicotinate + N1-(5-Phospho-alpha-D-ribosyl)-5,6-dimethylbenzimidazole + H+ (R04148, EC 2.4.2.21). Catalysed by nicotinate-nucleotide--dimethylbenzimidazole phosphoribosyltransferase: cobT (A6768_23480).
7) N1-(5-Phospho-alpha-D-ribosyl)-5,6-dimethylbenzimidazole => alpha-Ribazole. N1-(5-Phospho-alpha-D-ribosyl)-5,6-dimethylbenzimidazole + H2O <=> alpha-Ribazole + Orthophosphate (R04594, EC 3.1.3.73). Catalysed by alpha-ribazole phosphatase: A6768_23485.
8) Adenosine-GDP-cobinamide + alpha-Ribazole => Cobamide coenzyme. Cobamide coenzyme + GMP <=> Adenosine-GDP-cobinamide + alpha-Ribazole (R05223, EC 2.7.8.26). Catalysed by adenosylcobinamide-GDP ribazoletransferase: A6768_23490.

Reaction sequence 3 (genes listed for only part of it)
1) GTP => Formamidopyrimidine nucleoside triphosphate. GTP + H2O <=> Formamidopyrimidine nucleoside triphosphate (R00428, EC 3.5.4.16). Catalysed by GTP cyclohydrolase IA: folE (A6768_04565), folE (A6768_12635), folE (A6768_23065).
2) Formamidopyrimidine nucleoside triphosphate => 2,5-Diaminopyrimidine nucleoside triphosphate. Formamidopyrimidine nucleoside triphosphate + H2O <=> 2,5-Diaminopyrimidine nucleoside triphosphate + Formate (R05046, EC 3.5.4.16). Catalysed by GTP cyclohydrolase IA: folE.
3) 2,5-Diaminopyrimidine nucleoside triphosphate <=> 2,5-Diamino-6-(5'-triphosphoryl-3',4'-trihydroxy-2'-oxopentyl)-amino-4-oxopyrimidine (R05048, EC 3.5.4.16). Catalysed by GTP cyclohydrolase IA: folE.
4) 2,5-Diamino-6-(5'-triphosphoryl-3',4'-trihydroxy-2'-oxopentyl)-amino-4-oxopyrimidine => 7,8-Dihydroneopterin 3'-triphosphate. 7,8-Dihydroneopterin 3'-triphosphate + H2O <=> 2,5-Diamino-6-(5'-triphosphoryl-3',4'-trihydroxy-2'-oxopentyl)-amino-4-oxopyrimidine (R04639, EC 3.5.4.16). Catalysed by GTP cyclohydrolase IA: folE.
5) 7,8-Dihydroneopterin 3'-triphosphate => Dihydroneopterin phosphate. Reaction R04638. No gene is listed for this step.
6) Dihydroneopterin phosphate => 7,8-Dihydroneopterin. Reaction R04621. No gene is listed for this step.
Alternative to steps 5-6: 7,8-Dihydroneopterin 3'-triphosphate => 7,8-Dihydroneopterin. 7,8-Dihydroneopterin 3'-triphosphate + 3 H2O <=> 7,8-Dihydroneopterin + 3 Orthophosphate (R04620, EC 3.1.3.1). Catalysed by alkaline phosphatase: A6768_16325; alkaline phosphatase D: A6768_06620, A6768_09360.
7) 7,8-Dihydroneopterin => 6-(Hydroxymethyl)-7,8-dihydropterin. 7,8-Dihydroneopterin <=> Glycolaldehyde + 6-(Hydroxymethyl)-7,8-dihydropterin (R03504, EC 4.1.2.25). Catalysed by 7,8-dihydroneopterin aldolase/epimerase/oxygenase: A6768_09460.
8) 6-(Hydroxymethyl)-7,8-dihydropterin => 6-Hydroxymethyl-7,8-dihydropterin diphosphate. ATP + 6-(Hydroxymethyl)-7,8-dihydropterin <=> AMP + 6-Hydroxymethyl-7,8-dihydropterin diphosphate (R03503, EC 2.7.6.3). Catalysed by 2-amino-4-hydroxy-6-hydroxymethyldihydropteridine diphosphokinase: folK (A6768_04230).
9) From the product of step 7: 6-(Hydroxymethyl)-7,8-dihydropterin => Dihydropteroate. 6-(Hydroxymethyl)-7,8-dihydropterin + 4-Aminobenzoate <=> Dihydropteroate + H2O (R03066, EC 2.5.1.15). Catalysed by dihydropteroate synthase: folP (A6768_15225).
10) From the product of step 8: 6-Hydroxymethyl-7,8-dihydropterin diphosphate => Dihydropteroate. 6-Hydroxymethyl-7,8-dihydropterin diphosphate + 4-Aminobenzoate <=> Diphosphate + Dihydropteroate (R03067, EC 2.5.1.15). Catalysed by dihydropteroate synthase: folP.
11) Dihydropteroate => Dihydrofolate. ATP + Dihydropteroate + L-Glutamate <=> ADP + Orthophosphate + Dihydrofolate (R02237, EC 6.3.2.12, 6.3.2.17). Catalysed by dihydrofolate synthase / folylpolyglutamate synthase: A6768_13540.
12) Dihydrofolate <=> Tetrahydrofolate. Tetrahydrofolate + NAD+ <=> Dihydrofolate + NADH + H+ (R00936, EC 1.5.1.3). Catalysed by dihydrofolate reductase: A6768_06025. Alternatively: Tetrahydrofolate + NADP+ <=> Dihydrofolate + NADPH + H+ (R00939, EC 1.5.1.3). Catalysed by dihydrofolate reductase: A6768_06025.

Reaction sequence 4
1) L-Aspartate => Iminoaspartate. L-Aspartate + Oxygen <=> Iminoaspartate + Hydrogen peroxide (R00481, EC 1.4.3.16). Catalysed by L-aspartate oxidase: A6768_15795.
2) Iminoaspartate => Quinolinate. Quinolinate + 2 H2O + Orthophosphate <=> Iminoaspartate + Glycerone phosphate (R04292, EC 2.5.1.72). Catalysed by quinolinate synthase: A6768_00495.
3) Quinolinate => Nicotinate D-ribonucleotide. Nicotinate D-ribonucleotide + Diphosphate + CO2 <=> Quinolinate + 5-Phospho-alpha-D-ribose 1-diphosphate (R03348, EC 2.4.2.19). Catalysed by nicotinate-nucleotide pyrophosphorylase (carboxylating): nadC (A6768_00510).
4) Nicotinate D-ribonucleotide => Deamino-NAD+. ATP + Nicotinate D-ribonucleotide <=> Diphosphate + Deamino-NAD+ (R03005, EC 2.7.7.18). Catalysed by nicotinate-nucleotide adenylyltransferase: A6768_23850.
5) Deamino-NAD+ => NAD+. ATP + Deamino-NAD+ + Ammonia <=> AMP + Diphosphate + NAD+ (R00189, EC 6.3.1.5). Catalysed by NAD+ synthase: A6768_19810. Alternatively: ATP + Deamino-NAD+ + L-Glutamine + H2O <=> AMP + Diphosphate + NAD+ + L-Glutamate (R00257, EC 6.3.5.1). Catalysed by NAD+ synthase (glutamine-hydrolysing): A6768_07455.

Reaction sequence 5
1) UMP <=> UDP. ATP + UMP <=> ADP + UDP (R00158, EC 2.7.4.22). Catalysed by uridylate kinase: A6768_02545.
2) UDP <=> UTP. ATP + UDP <=> ADP + UTP (R00156, EC 2.7.4.6). Catalysed by nucleoside-diphosphate kinase: A6768_01085.
3) UTP => CTP. ATP + UTP + Ammonia <=> ADP + Orthophosphate + CTP (R00571, EC 6.3.4.2). Catalysed by CTP synthase: A6768_02850. Alternatively: ATP + UTP + L-Glutamine + H2O <=> ADP + Orthophosphate + CTP + L-Glutamate (R00573, EC 6.3.4.2). Catalysed by CTP synthase: A6768_02850.
4) CTP <=> CDP. ATP + CDP <=> ADP + CTP (R00570, EC 2.7.4.6). Catalysed by nucleoside-diphosphate kinase: A6768_01085.

Reaction sequence 6
1) Pantothenate => D-4'-Phosphopantothenate. ATP + Pantothenate <=> ADP + D-4'-Phosphopantothenate (R03018, EC 2.7.1.33). Catalysed by type III pantothenate kinase: A6768_03790.
2) D-4'-Phosphopantothenate => (R)-4'-Phosphopantothenoyl-L-cysteine. CTP + D-4'-Phosphopantothenate + L-Cysteine <=> CMP + Diphosphate + (R)-4'-Phosphopantothenoyl-L-cysteine (R04231, EC 6.3.2.5). Catalysed by phosphopantothenoylcysteine decarboxylase / phosphopantothenate---cysteine ligase: coaBC (A6768_25735).
3) (R)-4'-Phosphopantothenoyl-L-cysteine => Pantetheine 4'-phosphate. (R)-4'-Phosphopantothenoyl-L-cysteine <=> Pantetheine 4'-phosphate + CO2 (R03269, EC 4.1.1.36). Catalysed by phosphopantothenoylcysteine decarboxylase / phosphopantothenate---cysteine ligase: coaBC.
4) Pantetheine 4'-phosphate => Dephospho-CoA. ATP + Pantetheine 4'-phosphate <=> Diphosphate + Dephospho-CoA (R03035, EC 2.7.7.3). Catalysed by pantetheine-phosphate adenylyltransferase: A6768_02700.
5) Dephospho-CoA => CoA. ATP + Dephospho-CoA <=> ADP + CoA (R00130, EC 2.7.1.24). Catalysed by dephospho-CoA kinase: A6768_21225.

Reaction sequence 7
1) Pimeloyl-[acyl-carrier protein] => 8-Amino-7-oxononanoate. Pimeloyl-[acyl-carrier protein] + L-Alanine <=> 8-Amino-7-oxononanoate + Acyl-carrier protein + CO2 (R10124, EC 2.3.1.47). Catalysed by 8-amino-7-oxononanoate synthase: A6768_19020.
2) New starting compound: Pimeloyl-CoA => 8-Amino-7-oxononanoate. Pimeloyl-CoA + L-Alanine <=> 8-Amino-7-oxononanoate + CoA + CO2 (R03210, EC 2.3.1.47). Catalysed by 8-amino-7-oxononanoate synthase: A6768_19020.
3) 8-Amino-7-oxononanoate => 7,8-Diaminononanoate. S-Adenosyl-L-methionine + 8-Amino-7-oxononanoate <=> S-Adenosyl-4-methylthio-2-oxobutanoate + 7,8-Diaminononanoate (R03231, EC 2.6.1.62). Catalysed by adenosylmethionine---8-amino-7-oxononanoate aminotransferase: A6768_19050.
4) 7,8-Diaminononanoate => Dethiobiotin. ATP + 7,8-Diaminononanoate + CO2 <=> ADP + Orthophosphate + Dethiobiotin (R03182, EC 6.3.3.3). Catalysed by dethiobiotin synthetase: A6768_19025.
5) Dethiobiotin => Biotin. Dethiobiotin + Sulfur donor + 2 S-Adenosyl-L-methionine + 2 e- + 2 H+ <=> Biotin + 2 L-Methionine + 2 5'-Deoxyadenosine (R01078, EC 2.8.1.6). Catalysed by biotin synthase: bioB (A6768_08925).

Reaction sequence 8
1) GTP => (8S)-3',8-Cyclo-7,8-dihydroguanosine 5'-triphosphate. GTP + S-Adenosyl-L-methionine + Reduced acceptor <=> (8S)-3',8-Cyclo-7,8-dihydroguanosine 5'-triphosphate + 5'-Deoxyadenosine + L-Methionine + Acceptor (R09394, EC 4.1.99.22). Catalysed by GTP 3',8-cyclase: moaA (A6768_10260).
2) (8S)-3',8-Cyclo-7,8-dihydroguanosine 5'-triphosphate => Precursor Z. (8S)-3',8-Cyclo-7,8-dihydroguanosine 5'-triphosphate + H2O <=> Precursor Z + Diphosphate (R11372, EC 4.6.1.17). Catalysed by cyclic pyranopterin monophosphate synthase: moaC (A6768_10130).
3) Precursor Z => Molybdopterin. Precursor Z + 2 Thiocarboxy-[sulfur-carrier protein] <=> Molybdopterin + 2 Sulfur-carrier protein (R09395, EC 2.8.1.12). Catalysed by molybdopterin synthase catalytic subunit: A6768_06150.
4) Molybdopterin => Adenylated molybdopterin. ATP + Molybdopterin <=> Diphosphate + Adenylated molybdopterin (R09726, EC 2.7.7.75). Catalysed by molybdopterin adenylyltransferase: moaB (A6768_09135).
5) Adenylated molybdopterin => Molybdoenzyme molybdenum cofactor. Adenylated molybdopterin + Molybdate <=> Molybdoenzyme molybdenum cofactor + AMP + H2O (R09735, EC 2.10.1.1). Catalysed by molybdopterin molybdotransferase: A6768_10135.

Reaction sequence 9
1) IMP => N6-(1,2-Dicarboxyethyl)-AMP. GTP + IMP + L-Aspartate <=> GDP + Orthophosphate + N6-(1,2-Dicarboxyethyl)-AMP (R01135, EC 6.3.4.4). Catalysed by adenylosuccinate synthase: A6768_23550.
2) N6-(1,2-Dicarboxyethyl)-AMP => AMP. N6-(1,2-Dicarboxyethyl)-AMP <=> Fumarate + AMP (R01083, EC 4.3.2.2). Catalysed by adenylosuccinate lyase: A6768_03445.
3) AMP => ADP. ATP + AMP <=> 2 ADP (R00127, EC 2.7.4.3). Catalysed by adenylate kinase: A6768_18715.
4) ADP => ATP. ATP + NDP <=> ADP + Nucleoside triphosphate (R00331, EC 2.7.4.6). Catalysed by nucleoside-diphosphate kinase: A6768_01085.

Reaction sequence 10
1) Octanoyl-[acp] => [Lipoyl-carrier protein E2]-N6-octanoyl-L-lysine. Octanoyl-[acp] + Lipoyl-carrier protein E2 <=> [Lipoyl-carrier protein E2]-N6-octanoyl-L-lysine + Acyl-carrier protein (R12427, EC 2.3.1.181). Catalysed by lipoyl(octanoyl) transferase: A6768_16000.
2) [Lipoyl-carrier protein E2]-N6-octanoyl-L-lysine => Enzyme N6-(dihydrolipoyl)lysine. [Lipoyl-carrier protein E2]-N6-octanoyl-L-lysine + [Fe-S] cluster scaffold protein carrying a [4Fe-4S]2+ cluster + 2 S-Adenosyl-L-methionine + 2 Reduced [2Fe-2S] ferredoxin + 8 H+ <=> Enzyme N6-(dihydrolipoyl)lysine + [Fe-S] cluster scaffold protein + 2 Hydrogen sulfide + 4 Fe2+ + 2 L-Methionine + 2 5'-Deoxyadenosine + 2 Oxidized [2Fe-2S] ferredoxin (R12423, EC 2.8.1.8). Catalysed by lipoyl synthase: lipA (A6768_06765).
3) From the substrate of step 1: Octanoyl-[acp] => [Glycine cleavage system H]-N6-octanoyl-L-lysine. Octanoyl-[acp] + Glycine cleavage system H <=> [Glycine cleavage system H]-N6-octanoyl-L-lysine + Acyl-carrier protein (R12428, EC 2.3.1.181). Catalysed by lipoyl(octanoyl) transferase: A6768_16000.
4) [Glycine cleavage system H]-N6-octanoyl-L-lysine => Dihydrolipoylprotein. [Glycine cleavage system H]-N6-octanoyl-L-lysine + [Fe-S] cluster scaffold protein carrying a [4Fe-4S]2+ cluster + 2 S-Adenosyl-L-methionine + 2 Reduced [2Fe-2S] ferredoxin + 8 H+ <=> Dihydrolipoylprotein + [Fe-S] cluster scaffold protein + 2 Hydrogen sulfide + 4 Fe2+ + 2 L-Methionine + 2 5'-Deoxyadenosine + 2 Oxidized [2Fe-2S] ferredoxin (R12424, EC 2.8.1.8). Catalysed by lipoyl synthase: lipA.

Reaction sequence 11
1) L-Glutamate => gamma-L-Glutamyl-L-cysteine. ATP + L-Glutamate + L-Cysteine <=> ADP + Orthophosphate + gamma-L-Glutamyl-L-cysteine (R00894, EC 6.3.2.2). Catalysed by glutamate---cysteine ligase: A6768_21500.
2) gamma-L-Glutamyl-L-cysteine => Glutathione. ATP + gamma-L-Glutamyl-L-cysteine + Glycine <=> ADP + Orthophosphate + Glutathione (R00497, EC 6.3.2.3). Catalysed by glutathione synthase: A6768_00460.

Reaction sequence 12 (genes listed for only part of it)
1) Uroporphyrinogen III => Precorrin 2. Reaction R03194 (A6768_15740, cobA), as in step 1 of reaction sequence 1.
2) Precorrin 2 => Sirohydrochlorin. Precorrin 2 + NAD+ <=> Sirohydrochlorin + NADH + H+ (R03947, EC 1.3.1.76). Catalysed by uroporphyrin-III C-methyltransferase / precorrin-2 dehydrogenase / sirohydrochlorin ferrochelatase: A6768_15740.
3) Sirohydrochlorin => Cobalt-sirohydrochlorin. Reaction R05807. No gene is listed for this step.
4) Cobalt-sirohydrochlorin => Cobalt-factor III. Cobalt-sirohydrochlorin + S-Adenosyl-L-methionine <=> Cobalt-factor III + S-Adenosyl-L-homocysteine (R05808, EC 2.1.1.151). Catalysed by precorrin-2/cobalt-factor-2 C20-methyltransferase: cobI.
5) Cobalt-factor III => Cobalt-precorrin 4. S-Adenosyl-L-methionine + Cobalt-factor III + Reduced acceptor <=> S-Adenosyl-L-homocysteine + Cobalt-precorrin 4 + Acceptor (R11580, EC 2.1.1.272). Catalysed by precorrin-3B C17-methyltransferase / cobalt-factor III methyltransferase: cobJ.
6) Cobalt-precorrin 4 => Cobalt-precorrin 5A. Cobalt-precorrin 4 + S-Adenosyl-L-methionine <=> Cobalt-precorrin 5A + S-Adenosyl-L-homocysteine (R05810, EC 2.1.1.271). Catalysed by precorrin-4/cobalt-precorrin-4 C11-methyltransferase: cobM.
7) Cobalt-precorrin 5A => Cobalt-precorrin 5B. Cobalt-precorrin 5A + H2O <=> Cobalt-precorrin 5B + Acetaldehyde (R07772, EC 3.7.1.12). Catalysed by cobalt-precorrin 5A hydrolase: A6768_25070.
8) Cobalt-precorrin 5B => Cobalt-precorrin 6. Reaction R07773. No gene is listed for this step.
9) Cobalt-precorrin 6 => Cobalt-dihydro-precorrin 6. Cobalt-precorrin 6 + NADH + H+ <=> Cobalt-dihydro-precorrin 6 + NAD+ (R05812, EC 1.3.1.106). Catalysed by precorrin-6A/cobalt-precorrin-6A reductase: A6768_25060.
10) Cobalt-dihydro-precorrin 6 => Cobalt-precorrin 7. Cobalt-dihydro-precorrin 6 + S-Adenosyl-L-methionine <=> Cobalt-precorrin 7 + S-Adenosyl-L-homocysteine + CO2 (R07774, EC 2.1.1.196). Catalysed by precorrin-6B C5,15-methyltransferase / cobalt-precorrin-6B C5,C15-methyltransferase: A6768_25065.
11) Cobalt-precorrin 7 => Cobalt-precorrin 8. Cobalt-precorrin 7 + S-Adenosyl-L-methionine <=> Cobalt-precorrin 8 + S-Adenosyl-L-homocysteine (R07775, EC 2.1.1.289). Catalysed by precorrin-6B C5,15-methyltransferase / cobalt-precorrin-6B C5,C15-methyltransferase: A6768_25065.
12) Cobalt-precorrin 8 <=> Cobyrinate (R05814, EC 5.4.99.60). Catalysed by precorrin-8X/cobalt-precorrin-8 methylmutase: A6768_25045.
13) Cobyrinate => Cob(II)yrinate a,c diamide. Cobyrinate + 2 L-Glutamine + 2 ATP + 2 H2O <=> Cob(II)yrinate a,c diamide + 2 L-Glutamate + 2 ADP + 2 Orthophosphate (R05815, EC 6.3.5.11). Catalysed by cobyrinic acid a,c-diamide synthase: A6768_25080.

Reaction sequence 13 (genes listed for only part of it)
1) L-Glutamate => L-Glutamyl-tRNA(Glu). tRNA(Glu) + L-Glutamate + ATP <=> L-Glutamyl-tRNA(Glu) + Diphosphate + AMP (R05578, EC 6.1.1.17). Catalysed by glutamyl-tRNA synthetase: A6768_10150, A6768_19805.
2) L-Glutamyl-tRNA(Glu) => (S)-4-Amino-5-oxopentanoate. Reaction R04109. No gene is listed for this step.
3) (S)-4-Amino-5-oxopentanoate => 5-Aminolevulinate. Reaction R02272. No gene is listed for this step.
4) 5-Aminolevulinate => Porphobilinogen. 2 5-Aminolevulinate <=> Porphobilinogen + 2 H2O (R00036, EC 4.2.1.24). Catalysed by porphobilinogen synthase: A6768_04435.
5) Porphobilinogen => Hydroxymethylbilane. 4 Porphobilinogen + H2O <=> Hydroxymethylbilane + 4 Ammonia (R00084, EC 2.5.1.61). Catalysed by hydroxymethylbilane synthase: A6768_19780.
6) Hydroxymethylbilane => Uroporphyrinogen III. Hydroxymethylbilane <=> Uroporphyrinogen III + H2O (R03165, EC 4.2.1.75). Catalysed by uroporphyrinogen-III synthase: A6768_19785.
7) Uroporphyrinogen III => Coproporphyrinogen III. Uroporphyrinogen III <=> Coproporphyrinogen III + 4 CO2 (R03197, EC 4.1.1.37). Catalysed by uroporphyrinogen decarboxylase: A6768_21255.
8) Coproporphyrinogen III => Protoporphyrinogen IX. Coproporphyrinogen III + Oxygen <=> Protoporphyrinogen IX + 2 CO2 + 2 H2O (R03220, EC 1.3.3.3). Catalysed by coproporphyrinogen III oxidase: A6768_15985. Alternatively: Coproporphyrinogen III + 2 S-Adenosyl-L-methionine <=> Protoporphyrinogen IX + 2 CO2 + 2 L-Methionine + 2 5'-Deoxyadenosine (R06895, EC 1.3.98.3). Catalysed by oxygen-independent coproporphyrinogen III oxidase: hemN (A6768_18025).
9) Protoporphyrinogen IX => Protoporphyrin. Protoporphyrinogen IX + 3 Acceptor <=> Protoporphyrin + 3 Reduced acceptor (R12605, EC 1.3.99.-). Catalysed by protoporphyrinogen IX oxidase: A6768_21260.
10) Protoporphyrin => Heme. Protoporphyrin + Fe2+ <=> Heme + 2 H+ (R00310, EC 4.98.1.1). Catalysed by protoporphyrin/coproporphyrin ferrochelatase: A6768_17615.

Reaction sequence 14
1) Malonyl-[acyl-carrier protein] => Malonyl-[acp] methyl ester. S-Adenosyl-L-methionine + Malonyl-[acyl-carrier protein] <=> S-Adenosyl-L-homocysteine + Malonyl-[acp] methyl ester (R09543, EC 2.1.1.197). Catalysed by malonyl-CoA O-methyltransferase: A6768_02660.
2) Malonyl-[acp] methyl ester => 3-Ketoglutaryl-[acp] methyl ester. Malonyl-[acp] methyl ester + Malonyl-[acyl-carrier protein] <=> 3-Ketoglutaryl-[acp] methyl ester + CO2 + Acyl-carrier protein (R10115, EC 2.3.1.179). Catalysed by 3-oxoacyl-[acyl-carrier-protein] synthase II: fabF (A6768_04725).
3) 3-Ketoglutaryl-[acp] methyl ester => 3-Hydroxyglutaryl-[acp] methyl ester. 3-Ketoglutaryl-[acp] methyl ester + NADPH + H+ <=> 3-Hydroxyglutaryl-[acp] methyl ester + NADP+ (R10116, EC 1.1.1.100). Catalysed by 3-oxoacyl-[acyl-carrier protein] reductase: fabG (A6768_04710), A6768_05825, A6768_07925, A6768_11335, A6768_12560, A6768_12575, A6768_12935.

Name of this pathway: Biosynthesis of cofactors - Sphingobium yanoikuyae
KEGG pathway sya01240
Class: Pathway map
